bin_26_operams (gzampieri/coco_paper): Membrane Lipid Metabolism
Organism: an organism or community that the file does not name
9 reactions and 1 gene.
The model file names no subsystems; reactions are grouped by the subsystem or pathway that their identifiers have in BiGG, VMH, KEGG or MetaCyc, so a group may be only a fragment of its pathway.

reaction | equation | compartment | EC | gene rule | PMID
ACACT1r: Acetyl-CoA C-acetyltransferase | 2 Acetyl-CoA <=> Acetoacetyl-CoA + Coenzyme A | cytosol | 2.3.1.9 | bin_26_operams__1_151 | -
ACACT4r: Acetyl-CoA C-acyltransferase (octanoyl-CoA) (r) | Acetyl-CoA + Octanoyl-CoA (n-C8:0CoA) <=> 3-Oxodecanoyl-CoA + Coenzyme A | cytosol | 2.3.1.9 | - | -
HACD4: 3-hydroxyacyl-CoA dehydrogenase (3-oxodecanoyl-CoA) | 3-Oxodecanoyl-CoA + H+ + Nicotinamide adenine dinucleotide - reduced <=> (S)-3-Hydroxydecanoyl-CoA + Nicotinamide adenine dinucleotide | cytosol | 1.1.1.35 | - | -
ECOAH4: 3-hydroxyacyl-CoA dehydratase (3-hydroxydecanoyl-CoA) | (S)-3-Hydroxydecanoyl-CoA <=> Trans-Dec-2-enoyl-CoA + H2O | cytosol | 4.2.1.74 | - | -
ACOAD4f: Acyl-CoA dehydrogenase (decanoyl-CoA) | Decanoyl-CoA (n-C10:0CoA) + Flavin adenine dinucleotide oxidized <=> Trans-Dec-2-enoyl-CoA + Flavin adenine dinucleotide reduced | cytosol | 1.3.99.3 | - | -
ACCOAC: Acetyl-CoA carboxylase | Acetyl-CoA + ATP + Bicarbonate => ADP + H+ + Malonyl-CoA + Phosphate | cytosol | 6.4.1.2 | - | -
MCOATA: Malonyl-CoA-ACP transacylase | Acyl carrier protein + Malonyl-CoA <=> Coenzyme A + Malonyl-[acyl-carrier protein] | cytosol | 2.3.1.86 | - | -
ACOAD6f: Acyl-CoA dehydrogenase (tetradecanoyl-CoA) | Flavin adenine dinucleotide oxidized + Tetradecanoyl-CoA (n-C14:0CoA) <=> Flavin adenine dinucleotide reduced + Trans-Tetradec-2-enoyl-CoA | cytosol | 1.3.99.3 | - | -
CTECOAI6: 3-cis-2-trans-enoyl-CoA isomerase | Tetradecenoyl-CoA (n-C14:1CoA) <=> Trans-Tetradec-2-enoyl-CoA | cytosol | 5.3.3.8 | - | -